One subsystem of GeneralModel (HelikarLab/COMO), a genome-scale metabolic model of Homo sapiens: 164 reactions and 112 genes.

reaction | equation | compartment | EC | gene rule | PMID
Adenylate kinase | AMP + ATP <-> 2 ADP | cytoplasm | 2.7.4.3 | AK7 or AK1 or AK5 or AK2 | -
Adenylate kinase  mitochondrial | AMP + ATP <-> 2 ADP | mitochondrion | 2.7.4.3 | AK4 or AK2 | -
Adenylate cyclase | ATP -> 3,5-Cyclic Adenosine Monophosphate + Diphosphate | cytoplasm | 4.6.1.1 | ADCY6 or ADCY10 or ADCY3 or ADCY8 or ADCY2 or ADCY7 or ADCY1 or ADCY4 or ADCY9 or ADCY5 | -
3',5'-cyclic-nucleotide phosphodiesterase | 3,5-Cyclic Adenosine Monophosphate + H2O -> AMP + H+ | cytoplasm | 3.1.4.17 | PDE3A or PDE4B or PDE8A or PDE1B or PDE7A or PDE4C or PDE1C or PDE4D or PDE1A or PDE3B or PDE10A or PDE4A or PDE2A or PDE7B or PDE11A or PDE8B | -
Adenosine kinase, mitochondria | Adenosine + ATP -> ADP + AMP + H+ | mitochondrion | 2.7.1.20 | - | -
ADPmannose diphosphatase | Adenosine-5'-Diphosphate-D-Mannose + H2O -> AMP + 2 H+ + D-Mannose 1-Phosphate | cytoplasm | 3.6.1.21 | NUDT5 | -
ADPribose diphosphatase | Adenosine-5'-Diphosphate-Ribose + H2O -> AMP + 2 H+ + Alpha-D-Ribose 5-Phosphate | cytoplasm | 3.6.1.13 | NUDT5 | -
Adenosine monophosphate deaminase | AMP + H2O + H+ -> Inosine-5'-Monophosphate + Ammonium | cytoplasm | 3.5.4.6 | AMPD2 or AMPD1 or AMPD3 | -
Adenylosuccinate synthase | L-Aspartate + GTP + Inosine-5'-Monophosphate -> N6-(1,2-Dicarboxyethyl)-Adenosine Monophosphate + GDP + 2 H+ + Orthophosphate | cytoplasm | 6.3.4.4 | ADSS2 or ADSS1 | -
ADSL1 | N6-(1,2-Dicarboxyethyl)-Adenosine Monophosphate -> AMP + Fumarate | cytoplasm | 4.3.2.2 | ADSL | -
Adentylate kinase (GTP) | AMP + GTP <-> ADP + GDP | cytoplasm | 2.7.4.3 | AK5 | -
Cytidylate kinase (CMP)(GTP) | Cytidine 5'-Monophosphate + GTP <-> Cytidine-5'-DIphosphate + GDP | cytoplasm | - | AK5 | -
Cytidylate kinase (CMP) | ATP + Cytidine 5'-Monophosphate <-> ADP + Cytidine-5'-DIphosphate | cytoplasm | 2.7.4.14, 2.7.4.25 | CMPK1 | -
Cytidylate kinase (CMP,dGTP) | Cytidine 5'-Monophosphate + Deoxyguanosine-5'-Triphosphate <-> Cytidine-5'-DIphosphate + Deoxyguanosine-5'-Diphosphate | cytoplasm | 2.7.4.14 | CMPK1 | -
CYTK5 | Cytidine-5'-Triphosphate + Deoxycytidylic Acid <-> Cytidine-5'-DIphosphate + Deoxycytidine-5'-Diphosphate | cytoplasm | 2.7.4.14 | CMPK1 | -
CYTK6 | Cytidine 5'-Monophosphate + Cytidine-5'-Triphosphate <-> 2 Cytidine-5'-DIphosphate | cytoplasm | 2.7.4.14 | CMPK1 | -
Cytidylate kinase (CMP,UTP) | Cytidine 5'-Monophosphate + Uridine-5'-TrIphosphate <-> Cytidine-5'-DIphosphate + Uridine Diphosphate | cytoplasm | 2.7.4.14 | CMPK1 | -
Cytidylate kinase (CMP,dATP) | Cytidine 5'-Monophosphate + Deoxyadenosine Triphosphate <-> Cytidine-5'-DIphosphate + Deoxyadenosine Diphosphate | cytoplasm | 2.7.4.14 | CMPK1 | -
Cytidylate kinase (CMP,dCTP) | Cytidine 5'-Monophosphate + Deoxycytidine-5'-Triphosphate <-> Cytidine-5'-DIphosphate + Deoxycytidine-5'-Diphosphate | cytoplasm | 2.7.4.14 | CMPK1 | -
Nucleoside-diphosphate kinase (ATP:CDP) | ATP + Cytidine-5'-DIphosphate <-> ADP + Cytidine-5'-Triphosphate | cytoplasm | 2.7.4.6 | NME3 or ((NME2) and (NME1)) or NME6 or NME7 | -
r0474 | Deoxycytidine-5'-Triphosphate + H2O + Oxidized Thioredoxin <-> Cytidine-5'-Triphosphate + Reduced Thioredoxin | cytoplasm | 1.17.4.1 | (RRM2B) and (RRM1) and (RRM2) | -
UMP kinase (CTP) | Cytidine-5'-Triphosphate + Uridine-5'-Monophosphate <-> Cytidine-5'-DIphosphate + Uridine Diphosphate | cytoplasm | 2.7.4.14 | CMPK1 | -
Ribonucleoside-diphosphate reductase (CDP) | Cytidine-5'-DIphosphate + Reduced Thioredoxin -> Deoxycytidine-5'-Diphosphate + H2O + Oxidized Thioredoxin | cytoplasm | 1.17.4.1 | ((RRM1) and (RRM2)) or RRM2B | -
Cytidylate kinase (dCMP,dGTP) | Deoxycytidylic Acid + Deoxyguanosine-5'-Triphosphate <-> Deoxycytidine-5'-Diphosphate + Deoxyguanosine-5'-Diphosphate | cytoplasm | 2.7.4.14 | CMPK1 | -
Cytidylate kinase (dCMP,dCTP) | Deoxycytidylic Acid + Deoxycytidine-5'-Triphosphate <-> 2 Deoxycytidine-5'-Diphosphate | cytoplasm | 2.7.4.14 | CMPK1 | -
Cytidylate kinase (dCMP,dATP) | Deoxyadenosine Triphosphate + Deoxycytidylic Acid <-> Deoxyadenosine Diphosphate + Deoxycytidine-5'-Diphosphate | cytoplasm | 2.7.4.14 | CMPK1 | -
Adenylate kinase (d form) | Deoxyadenosine Monophosphate + Deoxyadenosine Triphosphate <-> 2 Deoxyadenosine Diphosphate | cytoplasm | 2.7.4.3 | AK5 | -
Nucleoside-diphosphate kinase (ATP:dADP) | ATP + Deoxyadenosine Diphosphate <-> ADP + Deoxyadenosine Triphosphate | cytoplasm | 2.7.4.6 | ((NME3)) or ((NME2) and (NME1)) or ((NME6)) or ((NME7)) | -
r0470 | Deoxyadenosine Triphosphate + H2O + Oxidized Thioredoxin -> ATP + Reduced Thioredoxin | cytoplasm | 1.17.4.1 | (RRM2B) and (RRM1) and (RRM2) | -
r0472 | Deoxyguanosine-5'-Triphosphate + H2O + Oxidized Thioredoxin <-> GTP + Reduced Thioredoxin | cytoplasm | 1.17.4.1 | (RRM2B) and (RRM1) and (RRM2) | -
Cytidylate kinase (dCMP)(GTP) | Deoxycytidylic Acid + GTP <-> Deoxycytidine-5'-Diphosphate + GDP | cytoplasm | - | AK5 | -
Cytidylate kinase (dCMP,UTP) | Deoxycytidylic Acid + Uridine-5'-TrIphosphate <-> Deoxycytidine-5'-Diphosphate + Uridine Diphosphate | cytoplasm | 2.7.4.14 | CMPK1 | -
Cytidylate kinase (dCMP) | ATP + Deoxycytidylic Acid <-> ADP + Deoxycytidine-5'-Diphosphate | cytoplasm | 2.7.4.14 | CMPK1 | -
Nucleoside-diphosphatase (dCDP) | Deoxycytidine-5'-Diphosphate + H2O -> Deoxycytidylic Acid + H+ + Orthophosphate | cytoplasm | 3.6.1.6 | DCTPP1 | -
Nucleoside-diphosphate kinase (ATP:dCDP) | ATP + Deoxycytidine-5'-Diphosphate <-> ADP + Deoxycytidine-5'-Triphosphate | cytoplasm | 2.7.4.6 | ((NME3)) or ((NME2) and (NME1)) or ((NME6)) or ((NME7)) | -
UMP kinase (dCTP) | Deoxycytidine-5'-Triphosphate + Uridine-5'-Monophosphate <-> Deoxycytidine-5'-Diphosphate + Uridine Diphosphate | cytoplasm | 2.7.4.14 | CMPK1 | -
Nucleoside-diphosphate kinase (ATP:UDP) | ATP + Uridine Diphosphate <-> ADP + Uridine-5'-TrIphosphate | cytoplasm | 2.7.4.6 | NME3 or ((NME2) and (NME1)) or NME6 or NME7 | -
CTP synthase  NH3 | ATP + Ammonium + Uridine-5'-TrIphosphate -> ADP + Cytidine-5'-Triphosphate + 2 H+ + Orthophosphate | cytoplasm | 6.3.4.2 | CTPS1 or CTPS2 | -
r0475 | Deoxyuridine-5'-Triphosphate + H2O + Oxidized Thioredoxin <-> Reduced Thioredoxin + Uridine-5'-TrIphosphate | cytoplasm | 1.17.4.1 | (RRM2B) and (RRM1) and (RRM2) | -
Ribonucleoside-diphosphate reductase (ADP) | ADP + Reduced Thioredoxin -> Deoxyadenosine Diphosphate + H2O + Oxidized Thioredoxin | cytoplasm | 1.17.4.1 | ((RRM1) and (RRM2)) or RRM2B | -
r0345 | ATP + Deoxyadenosine Monophosphate <-> ADP + Deoxyadenosine Diphosphate | cytoplasm | 2.7.4.11 | AK2 or AK1 or AK7 or AK5 or AK4 or 100507855 | -
UMP kinase (dATP) | Deoxyadenosine Triphosphate + Uridine-5'-Monophosphate <-> Deoxyadenosine Diphosphate + Uridine Diphosphate | cytoplasm | 2.7.4.14 | CMPK1 | -
Ribonucleoside-diphosphate reductase (UDP) | Reduced Thioredoxin + Uridine Diphosphate -> Deoxyuridine-5'-Diphosphate + H2O + Oxidized Thioredoxin | cytoplasm | 1.17.4.1 | ((RRM1) and (RRM2)) or RRM2B | -
Nucleoside-diphosphatase (dUDP) | Deoxyuridine-5'-Diphosphate + H2O -> Deoxyuridine-5'-Monophosphate + H+ + Orthophosphate | cytoplasm | 3.6.1.6 | DTYMK | -
Thymidylate synthase | Deoxyuridine-5'-Monophosphate + 5,10-Methylenetetrahydrofolate -> 7,8-Dihydrofolate + Deoxythymidine-5'-Phosphate | cytoplasm | 2.1.1.45 | TYMS | -
DTMP kinase | ATP + Deoxythymidine-5'-Phosphate -> ADP + Deoxythymidine-5'-Diphosphate | cytoplasm | 2.7.4.12, 2.7.4.13, 2.7.4.9 | DTYMK | -
Nucleoside-diphosphate kinase (ATP:dTDP) | ATP + Deoxythymidine-5'-Diphosphate <-> ADP + Deoxythymidine-5'-Triphosphate | cytoplasm | 2.7.4.6 | ((NME3)) or ((NME2) and (NME1)) or ((NME6)) or ((NME7)) | -
URIDK3 | ATP + Deoxyuridine-5'-Monophosphate <-> ADP + Deoxyuridine-5'-Diphosphate | cytoplasm | 3.2.1.18 | - | -
Nucleoside-diphosphate kinase (ATP:dUDP) | ATP + Deoxyuridine-5'-Diphosphate <-> ADP + Deoxyuridine-5'-Triphosphate | cytoplasm | 2.7.4.6 | ((NME3)) or ((NME2) and (NME1)) or ((NME6)) or ((NME7)) | -
r0531 | Cytidine + Deoxyuridine-5'-Triphosphate <-> Cytidine 5'-Monophosphate + Deoxyuridine-5'-Diphosphate + H+ | cytoplasm | 2.7.1.48 | UCK1 or UCK2 | -
r1156 | Deoxyuridine-5'-Triphosphate + Uridine <-> Deoxyuridine-5'-Diphosphate + H+ + Uridine-5'-Monophosphate | cytoplasm | 2.7.1.48 | UCK1 or UCK2 or UCKL1 | -
UMP kinase | ATP + Uridine-5'-Monophosphate <-> ADP + Uridine Diphosphate | cytoplasm | 2.7.4.14, 2.7.4.22, 2.7.4.4 | CMPK1 | -
UMP kinase (UTP) | Uridine-5'-Monophosphate + Uridine-5'-TrIphosphate <-> 2 Uridine Diphosphate | cytoplasm | 2.7.4.14 | CMPK1 | -
UMP kinase (GTP) | GTP + Uridine-5'-Monophosphate <-> GDP + Uridine Diphosphate | cytoplasm | 2.7.4.14 | CMPK1 | -
Guanylate kinase (GMP:ATP) | ATP + Guanosine-5'-Monophosphate <-> ADP + GDP | cytoplasm | 2.7.4.8 | GUK1 | -
Nucleoside-diphosphate kinase (ATP:GDP) | ATP + GDP <-> ADP + GTP | cytoplasm | 2.7.4.6 | NME3 or ((NME2) and (NME1)) or NME6 or NME7 | -
Guanylate cyclase | GTP -> 3,5-Cyclic Guanosine Monophosphate + Diphosphate | cytoplasm | 4.6.1.2 | ((GUCY1A2) and (GUCY1B1)) or NPR2 or ((GUCY1A1) and (GUCY1B2)) or GUCY2F or GUCY2C or NPR1 or ((GUCY1A2) and (GUCY1B2)) or GUCY2D or ((GUCY1A1) and (GUCY1B1)) | -
3',5'-cyclic-nucleotide phosphodiesterase | 3,5-Cyclic Guanosine Monophosphate + H2O -> Guanosine-5'-Monophosphate + H+ | cytoplasm | 3.1.4.17 | ((PDE3A)) or ((PDE6C)) or ((PDE9A)) or ((PDE11A)) or ((PDE1A)) or ((PDE5A)) or ((PDE10A)) or ((PDE6A) and (PDE6B) and (PDE6H)) or ((PDE3B)) or ((PDE1C)) or ((PDE2A)) or ((PDE1B)) or ((PDE6A) and (PDE6C) and (PDE6B) and (PDE6D) and (PDE6G)) | -
5'-nucleotidase (GMP) | Guanosine-5'-Monophosphate + H2O -> Guanosine + Orthophosphate | cytoplasm | 3.1.3.5 | NT5C2 or NT5C1A or NT5C3A or NT5E or NT5C1B | -
Guanosine aminohydrolase EC:3.5.4.15 | Guanosine + H2O + H+ <-> Ammonium + Xanthosine | cytoplasm | 3.5.4.15 | - | -
Purine-nucleoside phosphorylase (Xanthosine) | Orthophosphate + Xanthosine <-> Alpha-D-Ribose 1-Phosphate + Xanthine | cytoplasm | 2.4.2.-, 2.4.2.1 | PNP | -
Purine-nucleoside phosphorylase (Adenosine) | Adenosine + Orthophosphate <-> Adenine + Alpha-D-Ribose 1-Phosphate | cytoplasm | 2.4.2.1 | PNP | -
r0394 | H2O + Hypoxanthine + NAD+ <-> H+ + NADH + Xanthine | cytoplasm | 1.17.1.4 | XDH | -
Ribonucleoside-diphosphate reductase (GDP) | GDP + Reduced Thioredoxin -> Deoxyguanosine-5'-Diphosphate + H2O + Oxidized Thioredoxin | cytoplasm | 1.17.4.1 | ((RRM1) and (RRM2)) or RRM2B | -
Deoxyguanylate kinase (dGMP:ATP) | ATP + Dgmp <-> ADP + Deoxyguanosine-5'-Diphosphate | cytoplasm | 2.7.4.12, 2.7.4.13, 2.7.4.8 | GUK1 | -
Nucleoside-diphosphate kinase (ATP:dGDP) | ATP + Deoxyguanosine-5'-Diphosphate <-> ADP + Deoxyguanosine-5'-Triphosphate | cytoplasm | 2.7.4.6 | NME3 or ((NME2) and (NME1)) or NME6 or NME7 | -
UMP kinase (dGTP) | Deoxyguanosine-5'-Triphosphate + Uridine-5'-Monophosphate <-> Deoxyguanosine-5'-Diphosphate + Uridine Diphosphate | cytoplasm | 2.7.4.14 | CMPK1 | -
Thioredoxin reductase (NADPH) | H+ + NADPH + Oxidized Thioredoxin -> NADP+ + Reduced Thioredoxin | cytoplasm | 1.8.1.9 | TXNRD1 | -
IMP dehydrogenase | H2O + Inosine-5'-Monophosphate + NAD+ -> H+ + NADH + Xanthylic Acid | cytoplasm | 1.1.1.205 | IMPDH1 or IMPDH2 | -
GMP synthase | ATP + L-Glutamine + H2O + Xanthylic Acid -> AMP + L-Glutamate + Guanosine-5'-Monophosphate + 2 H+ + Diphosphate | cytoplasm | 6.3.5.2 | GMPS | -
5'-nucleotidase (XMP) | H2O + Xanthylic Acid -> Orthophosphate + Xanthosine | cytoplasm | 3.1.3.5 | NT5C2 or NT5C or NT5C1B or NT5C1A or NT5C3A or NT5E | -
ATP diphosphohydrolase | ATP + 2 H2O -> AMP + 2 H+ + 2 Orthophosphate | extracellular | 3.6.1.5 | ENTPD2 or ENTPD1 or ENTPD3 or ENTPD6 or ENTPD5 | -
ATP diphosphohydrolase | ADP + H2O -> AMP + H+ + Orthophosphate | extracellular | 3.6.1.5 | ENTPD2 or ENTPD1 or ENTPD3 or ENTPD6 or ENTPD5 or ENTPD8 | -
3',5'-bisphosphate nucleotidase | H2O + Adenosine 3,5-Bismonophosphate -> AMP + Orthophosphate | cytoplasm | 3.1.3.7 | BPNT1 | -
ATP:cytidine 5'-phosphotransferase | ATP + Cytidine -> ADP + Cytidine 5'-Monophosphate + H+ | cytoplasm | 2.7.1.213, 2.7.1.48 | UCK2 or UCK1 | -
Cytidine kinase (ATP), mitochondrial | ATP + Cytidine -> ADP + Cytidine 5'-Monophosphate + H+ | mitochondrion | 2.7.1.213, 2.7.1.48 | - | -
Cytidylate kinase (CMP),mitochondrial | ATP + Cytidine 5'-Monophosphate <-> ADP + Cytidine-5'-DIphosphate | mitochondrion | 2.7.4.14 | CMPK2 | -
ATP:CDP phosphotransferase, mitochondria | ATP + Cytidine-5'-DIphosphate <-> ADP + Cytidine-5'-Triphosphate | mitochondrion | 2.7.4.6 | NME4 or NME6 | -
Cytidine deaminase, nuclear | Cytidine + H2O + H+ -> Ammonium + Uridine | nucleus | 3.5.4.5 | AICDA | -
Cytidylate kinase (CMP),nuclear | ATP + Cytidine 5'-Monophosphate <-> ADP + Cytidine-5'-DIphosphate | nucleus | 2.7.4.14 | CMPK1 | -
Cytidylate kinase (CMP,dGTP),nuclear | Cytidine 5'-Monophosphate + Deoxyguanosine-5'-Triphosphate <-> Cytidine-5'-DIphosphate + Deoxyguanosine-5'-Diphosphate | nucleus | 2.7.4.14 | CMPK1 | -
Cytidylate kinase (dCMP,CTP),nuclear | Cytidine-5'-Triphosphate + Deoxycytidylic Acid <-> Cytidine-5'-DIphosphate + Deoxycytidine-5'-Diphosphate | nucleus | 2.7.4.14 | CMPK1 | -
Cytidylate kinase (CMP),nuclear | Cytidine 5'-Monophosphate + GTP <-> Cytidine-5'-DIphosphate + GDP | nucleus | 2.7.4.14 | CMPK1 | -
Cytidylate kinase (CMP,CTP),nuclear | Cytidine 5'-Monophosphate + Cytidine-5'-Triphosphate <-> 2 Cytidine-5'-DIphosphate | nucleus | 2.7.4.14 | CMPK1 | -
Cytidylate kinase (CMP,UTP),nuclear | Cytidine 5'-Monophosphate + Uridine-5'-TrIphosphate <-> Cytidine-5'-DIphosphate + Uridine Diphosphate | nucleus | 2.7.4.14 | CMPK1 | -
Cytidylate kinase (CMP,dATP),nuclear | Cytidine 5'-Monophosphate + Deoxyadenosine Triphosphate <-> Cytidine-5'-DIphosphate + Deoxyadenosine Diphosphate | nucleus | 2.7.4.14 | CMPK1 | -
Cytidylate kinase (CMP,dCTP),nuclear | Cytidine 5'-Monophosphate + Deoxycytidine-5'-Triphosphate <-> Cytidine-5'-DIphosphate + Deoxycytidine-5'-Diphosphate | nucleus | 2.7.4.14 | CMPK1 | -
Nucleoside-diphosphate kinase (ATP:CDP),nuclear | ATP + Cytidine-5'-DIphosphate <-> ADP + Cytidine-5'-Triphosphate | nucleus | 2.7.4.6 | (NME2) and (NME1) | -
UMP kinase (CTP),nuclear | Cytidine-5'-Triphosphate + Uridine-5'-Monophosphate <-> Cytidine-5'-DIphosphate + Uridine Diphosphate | nucleus | 2.7.4.14 | CMPK1 | -
Cytidylate kinase (dCMP,CTP),nuclear | Deoxycytidylic Acid + Uridine-5'-TrIphosphate <-> Deoxycytidine-5'-Diphosphate + Uridine Diphosphate | nucleus | 2.7.4.14 | CMPK1 | -
Cytidylate kinase (dCMP,dGTP),nuclear | Deoxycytidylic Acid + Deoxyguanosine-5'-Triphosphate <-> Deoxycytidine-5'-Diphosphate + Deoxyguanosine-5'-Diphosphate | nucleus | 2.7.4.14 | CMPK1 | -
Cytidylate kinase (dCMP,dCTP),nuclear | Deoxycytidylic Acid + Deoxycytidine-5'-Triphosphate <-> 2 Deoxycytidine-5'-Diphosphate | nucleus | 2.7.4.14 | CMPK1 | -
Cytidylate kinase (dCMP,dATP),nuclear | Deoxyadenosine Triphosphate + Deoxycytidylic Acid <-> Deoxyadenosine Diphosphate + Deoxycytidine-5'-Diphosphate | nucleus | 2.7.4.14 | CMPK1 | -
Nucleoside-diphosphate kinase (ATP:dADP), nuclear | ATP + Deoxyadenosine Diphosphate <-> ADP + Deoxyadenosine Triphosphate | nucleus | 2.7.4.6 | (NME2) and (NME1) | -
UMP kinase (dATP),nuclear | Deoxyadenosine Triphosphate + Uridine-5'-Monophosphate <-> Deoxyadenosine Diphosphate + Uridine Diphosphate | nucleus | 2.7.4.14 | CMPK1 | -
Deoxycytidine kinase, nuclear (UTP) | Deoxycytidine + Uridine-5'-TrIphosphate <-> Deoxycytidylic Acid + H+ + Uridine Diphosphate | nucleus | 2.7.1.74 | DCK | -
Cytidylate kinase (dCMP),nuclear | ATP + Deoxycytidylic Acid <-> ADP + Deoxycytidine-5'-Diphosphate | nucleus | 2.7.4.14 | CMPK1 | -
Cytidylate kinase (dCMP,GTP),nuclear | Deoxycytidylic Acid + GTP <-> Deoxycytidine-5'-Diphosphate + GDP | nucleus | 2.7.4.14 | CMPK1 | -
Nucleoside-diphosphate kinase (ATP:dCDP), nuclear | ATP + Deoxycytidine-5'-Diphosphate <-> ADP + Deoxycytidine-5'-Triphosphate | nucleus | 2.7.4.6 | (NME2) and (NME1) | -
UMP kinase (dCTP),nuclear | Deoxycytidine-5'-Triphosphate + Uridine-5'-Monophosphate <-> Deoxycytidine-5'-Diphosphate + Uridine Diphosphate | nucleus | 2.7.4.14 | CMPK1 | -
Nucleoside-diphosphate kinase (ATP:UDP), nuclear | ATP + Uridine Diphosphate <-> ADP + Uridine-5'-TrIphosphate | nucleus | 2.7.4.6 | (NME2) and (NME1) | -
UMP kinase (UTP),nuclear | Uridine-5'-Monophosphate + Uridine-5'-TrIphosphate <-> 2 Uridine Diphosphate | nucleus | 2.7.4.14 | CMPK1 | -
UMP kinase (GTP),nuclear | GTP + Uridine-5'-Monophosphate <-> GDP + Uridine Diphosphate | nucleus | 2.7.4.14 | CMPK1 | -
Nucleoside-diphosphate kinase (ATP:GDP), nuclear | ATP + GDP <-> ADP + GTP | nucleus | 2.7.4.6 | (NME2) and (NME1) | -
UMP kinase (dGTP),nuclear | Deoxyguanosine-5'-Triphosphate + Uridine-5'-Monophosphate <-> Deoxyguanosine-5'-Diphosphate + Uridine Diphosphate | nucleus | 2.7.4.14 | CMPK1 | -
Nucleoside-diphosphate kinase (ATP:dGDP), nuclear | ATP + Deoxyguanosine-5'-Diphosphate <-> ADP + Deoxyguanosine-5'-Triphosphate | nucleus | 2.7.4.6 | (NME2) and (NME1) | -
UMP kinase  nuclear | ATP + Uridine-5'-Monophosphate <-> ADP + Uridine Diphosphate | nucleus | 2.7.4.14 | CMPK1 | -
Deoxycytidine kinase, nuclear (ATP) | ATP + Deoxycytidine <-> ADP + Deoxycytidylic Acid + H+ | nucleus | 2.7.1.74 | DCK | -
Deoxyadenosine deaminase, extracellular | 2-Deoxyadenosine + H2O + H+ -> Deoxyinosine + Ammonium | extracellular | 3.5.4.4 | ADA | -
Deoxycytidine kinase, mitochondrial (ATP) | ATP + Deoxycytidine <-> ADP + Deoxycytidylic Acid + H+ | mitochondrion | 2.7.1.74 | - | -
Deoxycytidine deaminase, nuclear | Deoxycytidine + H2O + H+ -> Deoxyuridine + Ammonium | nucleus | 3.5.4.14 | AICDA | -
Deoxyguanosine kinase | ATP + Deoxyguanosine -> ADP + Dgmp + H+ | mitochondrion | 2.7.1.113 | DGUOK | -
Deoxyguanylate kinase (dGMP:dATP) (mitochondrial) | Deoxyadenosine Triphosphate + Dgmp <-> Deoxyadenosine Diphosphate + Deoxyguanosine-5'-Diphosphate | mitochondrion | 2.7.4.8 | - | -
Nucleoside-diphosphate kinase, mitochondria | ATP + Deoxyadenosine Diphosphate -> ADP + Deoxyadenosine Triphosphate | mitochondrion | 2.7.4.6 | NME4 or NME6 | -
Nucleoside-diphosphate kinase (ATP:dGDP), mitochondrial | ATP + Deoxyguanosine-5'-Diphosphate -> ADP + Deoxyguanosine-5'-Triphosphate | mitochondrion | 2.7.4.6 | NME4 or NME6 | -
Deoxyuridine kinase (ATP:Deoxyuridine) | ATP + Deoxyuridine -> ADP + Deoxyuridine-5'-Monophosphate + H+ | cytoplasm | 2.7.1.21 | TK1 or TK2 | -
Deoxyuridine phosphorylase | Deoxyuridine + Orthophosphate <-> 2-Deoxy-D-Ribose 1-Phosphate + Uracil | cytoplasm | 2.4.2.1, 2.4.2.2, 2.4.2.3 | PNP or UPP2 | -
Nucleoside-diphosphatase (IDP), extracellular | H2O + Inosine-5'-Diphosphate -> H+ + Inosine-5'-Monophosphate + Orthophosphate | extracellular | 3.6.1.6 | CANT1 or ENTPD1 or ENTPD8 or ENTPD3 | -
Nucleoside-diphosphatase (UDP), endoplasmic reticulum | H2O + Uridine Diphosphate -> H+ + Orthophosphate + Uridine-5'-Monophosphate | endoplasmic_reticulum | 3.6.1.6 | CANT1 or ENTPD5 or ENTPD4 | -
Nucleoside-diphosphatase (UDP), Golgi apparatus | H2O + Uridine Diphosphate -> H+ + Orthophosphate + Uridine-5'-Monophosphate | Golgi | 3.6.1.6 | ENTPD4 | -
Nucleoside-diphosphatase (UTP), extracellular | H2O + Uridine-5'-TrIphosphate -> H+ + Orthophosphate + Uridine Diphosphate | extracellular | 3.6.1.6 | CANT1 or ENTPD1 or ENTPD8 or ENTPD3 | -
Nucleoside-diphosphatase (UDP), extracellular | H2O + Uridine Diphosphate -> H+ + Orthophosphate + Uridine-5'-Monophosphate | extracellular | 3.6.1.6 | CANT1 or ENTPD1 or ENTPD8 or ENTPD3 | -
5'-nucleotidase (UMP), extracellular | H2O + Uridine-5'-Monophosphate -> Orthophosphate + Uridine | extracellular | 3.1.3.5 | NT5E | -
Nucleoside-diphosphate kinase (ATP dIDP) | ATP + Deoxyinosine-5'-Diphosphate <-> ADP + Deoxyinosine-5'-Triphosphate | cytoplasm | 2.7.4.6 | ((NME3)) or ((NME2) and (NME1)) or ((NME6)) or ((NME7)) | -
Nucleoside triphosphate pyrophosphorylase (ditp) | Deoxyinosine-5'-Triphosphate + H2O -> 2-Deoxyinosine 5-Phosphate + H+ + Diphosphate | cytoplasm | 3.6.1.19 | ITPA | -
5'-nucleotidase (dIMP) | 2-Deoxyinosine 5-Phosphate + H2O -> Deoxyinosine + Orthophosphate | cytoplasm | 3.1.3.5 | NT5C or PHEX | -
Nucleoside-diphosphate kinase (ATP:dIDP), nuclear | ATP + Deoxyinosine-5'-Diphosphate <-> ADP + Deoxyinosine-5'-Triphosphate | nucleus | 2.7.4.6 | (NME2) and (NME1) | -
ATP:dTDP phosphotransferase, mitochondria | ATP + Deoxythymidine-5'-Diphosphate -> ADP + Deoxythymidine-5'-Triphosphate | mitochondrion | 2.7.4.6 | NME4 | -
Nucleoside-diphosphate kinase (ATP:dTDP), nuclear | ATP + Deoxythymidine-5'-Diphosphate <-> ADP + Deoxythymidine-5'-Triphosphate | nucleus | 2.7.4.6 | (NME2) and (NME1) | -
Nucleoside-diphosphate kinase (ATP:dUDP), nuclear | ATP + Deoxyuridine-5'-Diphosphate <-> ADP + Deoxyuridine-5'-Triphosphate | nucleus | 2.7.4.6 | (NME2) and (NME1) | -
DUTP diphosphatase, nuclear | Deoxyuridine-5'-Triphosphate + H2O -> Deoxyuridine-5'-Monophosphate + H+ + Diphosphate | nucleus | 3.6.1.23 | DUT | -
ATP:dCDP phosphotransferase, mitochondria | ATP + Deoxycytidine-5'-Diphosphate -> ADP + Deoxycytidine-5'-Triphosphate | mitochondrion | 2.7.4.6 | NME4 | -
Nucleoside diphosphate kinase  ATPIDP | ATP + Inosine-5'-Diphosphate <-> ADP + Iinosine-5'-Triphosphate | cytoplasm | 2.7.4.6 | ((NME3)) or ((NME2) and (NME1)) or ((NME6)) or ((NME7)) | -
Nucleoside triphosphate pyrophosphorylase (itp) | H2O + Iinosine-5'-Triphosphate -> H+ + Inosine-5'-Monophosphate + Diphosphate | cytoplasm | 3.6.1.19 | ITPA | -
Nucleoside-diphosphate kinase (ATP:IDP), nuclear | ATP + Inosine-5'-Diphosphate <-> ADP + Iinosine-5'-Triphosphate | nucleus | 2.7.4.6 | (NME2) and (NME1) | -
5'-nucleotidase (CMP), extracellular | Cytidine 5'-Monophosphate + H2O -> Cytidine + Orthophosphate | extracellular | 3.1.3.5 | NT5E or NT5C | -
5'-nucleotidase (AMP) | AMP + H2O -> Adenosine + Orthophosphate | cytoplasm | 3.1.3.5 | NT5C2 or NT5C1B or NT5C or NT5C1A or NT5C3A | -
Adenosine kinase | Adenosine + ATP -> ADP + AMP + H+ | cytoplasm | 2.7.1.20, 2.7.1.74 | ADK | -
5'-nucleotidase (AMP), extracellular | AMP + H2O -> Adenosine + Orthophosphate | extracellular | 3.1.3.5 | NT5E or NT5C | -
Nucleoside-triphosphatase (GTP) | GTP + H2O -> GDP + H+ + Orthophosphate | extracellular | 3.6.1.15 | CANT1 or ENTPD1 or ENTPD8 or ENTPD3 | -
Nucleoside-diphosphatase (GDP), extracellular | GDP + H2O -> Guanosine-5'-Monophosphate + H+ + Orthophosphate | extracellular | 3.6.1.6 | CANT1 or ENTPD1 or ENTPD8 or ENTPD3 | -
5'-nucleotidase (GMP), extracellular | Guanosine-5'-Monophosphate + H2O -> Guanosine + Orthophosphate | extracellular | 3.1.3.5 | NT5E or NT5C | -
3',5'-cyclic-nucleotide phosphodiesterase,Golgi | 3,5-Cyclic Adenosine Monophosphate + H2O -> AMP + H+ | Golgi | 3.1.4.17 | PDE10A | -
3',5'-cyclic-nucleotide phosphodiesterase, Golgi | 3,5-Cyclic Guanosine Monophosphate + H2O -> Guanosine-5'-Monophosphate + H+ | Golgi | 3.1.4.17 | PDE10A | -
PDE4n | 3,5-Cyclic Guanosine Monophosphate + H2O -> Guanosine-5'-Monophosphate + H+ | nucleus | 3.1.4.17 | PDE9A | -
r0395 | H2O + Hypoxanthine + Oxygen -> Hydrogen Peroxide + Xanthine | cytoplasm | 1.17.3.2 | XDH | -
Sulfate adenylyltransferase | ATP + H+ + Sulfate -> 5-Adenylyl Sulfate + Diphosphate | cytoplasm | 2.7.7.4 | PAPSS2 or PAPSS1 | -
Adenylyl-sulfate kinase | 5-Adenylyl Sulfate + ATP -> ADP + H+ + 3'-Phosphoadenylyl Sulfate | cytoplasm | 2.7.1.25 | PAPSS2 or PAPSS1 | -
3'-Phospho-5'-adenylyl sulfate 3'-phosphohydrolase | H2O + 3'-Phosphoadenylyl Sulfate -> 5-Adenylyl Sulfate + Orthophosphate | cytoplasm | 3.1.3.7 | BPNT1 | -
Thymidine kinase (ATP:thymidine) | ATP + Thymidine -> ADP + Deoxythymidine-5'-Phosphate + H+ | cytoplasm | 2.7.1.145, 2.7.1.21 | TK2 or TK1 | -
Adentylate kinase  GTP | AMP + GTP <-> ADP + GDP | mitochondrion | 2.7.4.10, 2.7.4.4 | AK3 | -
Nucleoside-diphosphate kinase (ATP:GDP), mitochondrial | ATP + GDP <-> ADP + GTP | mitochondrion | 2.7.4.6 | NME4 or NME6 | -
Deoxyadenosine deaminase | 2-Deoxyadenosine + H2O + H+ -> Deoxyinosine + Ammonium | cytoplasm | 3.5.4.4 | ADA | -
Deoxyadenosine kinase | ATP + 2-Deoxyadenosine -> ADP + Deoxyadenosine Monophosphate + H+ | cytoplasm | 2.7.1.76 | - | -
5'-nucleotidase (dAMP) | Deoxyadenosine Monophosphate + H2O -> 2-Deoxyadenosine + Orthophosphate | cytoplasm | 3.1.3.5 | NT5C2 or NT5C or NT5C1B or NT5C1A or NT5C3A or NT5E | -
Deoxyuridine kinase (ATP:Deoxyuridine), mitochondrial | ATP + Deoxyuridine -> ADP + Deoxyuridine-5'-Monophosphate + H+ | mitochondrion | 2.7.1.21 | TK2 | -
5'-nucleotidase (dUMP),mitochondrial | Deoxyuridine-5'-Monophosphate + H2O -> Deoxyuridine + Orthophosphate | mitochondrion | 3.1.3.5 | NT5M | -
Uridylate kinase (dUMP), mitochondrial | ATP + Deoxyuridine-5'-Monophosphate <-> ADP + Deoxyuridine-5'-Diphosphate | mitochondrion | 2.7.4.14 | DTYMK | -
ATP:dUDP phosphotransferase, mitochondria | ATP + Deoxyuridine-5'-Diphosphate <-> ADP + Deoxyuridine-5'-Triphosphate | mitochondrion | 2.7.4.6 | NME4 or NME6 | -
DUTP diphosphatase | Deoxyuridine-5'-Triphosphate + H2O -> Deoxyuridine-5'-Monophosphate + H+ + Diphosphate | mitochondrion | 3.6.1.23 | DUT or ITPA | -
5'-nucleotidase (dTMP), mitochondrial | Deoxythymidine-5'-Phosphate + H2O -> Orthophosphate + Thymidine | mitochondrion | 3.1.3.5 | NT5M | -
Thymidine kinase (ATP:thymidine) | ATP + Thymidine -> ADP + Deoxythymidine-5'-Phosphate + H+ | mitochondrion | 2.7.1.21 | TK2 | -
5'-nucleotidase (dGMP) | Dgmp + H2O -> Deoxyguanosine + Orthophosphate | cytoplasm | 3.1.3.5 | NT5C2 or NT5C or NT5C1B or NT5C1A or NT5C3A or NT5E | -
r0456 | ATP + Deoxyguanosine -> ADP + Dgmp + H+ | cytoplasm | 2.7.1.113 | DGUOK | -

Genes: AK7, AK1, AK5, AK2, AK4, AK3, ADCY6, ADCY10, ADCY3, ADCY8, ADCY2, ADCY7, ADCY1, ADCY4, ADCY9, ADCY5, ADK, NUDT5, PAPSS2, PAPSS1, ADSL, ADSS2, ADSS1, AMPD2, AMPD1, AMPD3, ENTPD2, ENTPD1, ENTPD3, ENTPD6, ENTPD5, ENTPD8, BPNT1, CTPS1, CTPS2, UCK2, UCK1, AICDA, CMPK1, CMPK2, ADA, DCK, GUK1, DGUOK, DTYMK, TK1, TK2, PNP, UPP2, DUT, ITPA, GMPS, GUCY1A2, GUCY1B1, NPR2, GUCY1A1, GUCY1B2, GUCY2F, GUCY2C, NPR1, GUCY2D, IMPDH1, IMPDH2, CANT1, DCTPP1, ENTPD4, NME3, NME2, NME1, NME6, NME7, NME4, NT5C2, NT5C, NT5C1B, NT5C1A, NT5C3A, NT5E, PHEX, NT5M, PDE3A, PDE4B, PDE8A, PDE1B, PDE7A, PDE4C, PDE1C, PDE4D, PDE1A, PDE3B, PDE10A, PDE4A, PDE2A, PDE7B, PDE11A, PDE8B, PDE6C, PDE9A, PDE5A, PDE6A, PDE6B, PDE6H, PDE6D, PDE6G, 100507855, XDH, RRM2B, RRM1, RRM2, UCKL1, TYMS, TXNRD1

Subsystem: Nucleotide interconversion